One subsystem of Lactobacillus backii strain L101 (Tjmoutinho/Lactobacillus), a genome-scale metabolic model of Loigolactobacillus backii: 4 reactions and 4 genes.
The model file names no subsystems; reactions are grouped by the subsystem or pathway that their identifiers have in BiGG, VMH, KEGG or MetaCyc, so a group may be only a fragment of its pathway.

- Sedoheptulose 1,7-bisphosphate <=> Glycerone-phosphate + D-Erythrose4-phosphate in the cytosol. Sedoheptulose 1,7-bisphosphate D-glyceraldehyde-3-phosphate-lyase (EC 4.1.2.-, 4.1.2.13), encoded by 375175__SBML_DOTUSBML_DOT__peg_._2136.
- D-fructose-6-phosphate + Glyceraldehyde3-phosphate <=> D-Xylulose5-phosphate + D-Erythrose4-phosphate in the cytosol. D-Fructose 6-phosphate:D-glyceraldehyde-3-phosphate glycolaldehyde transferase (EC 2.2.1.1), encoded by 375175__SBML_DOTUSBML_DOT__peg_._2181.
- H2O + Sedoheptulose 1,7-bisphosphate => Phosphate + Sedoheptulose7-phosphate in the cytosol. Sedoheptulose 1,7-bisphosphate 1-phosphohydrolase (EC 3.1.3.11, 3.1.3.37), encoded by 375175__SBML_DOTUSBML_DOT__peg_._1131.
- Phosphate + D-fructose-6-phosphate => H2O + Acetylphosphate + D-Erythrose4-phosphate in the cytosol. D-fructose-6-phosphate D-erythrose-4-phosphate-lyase (adding phosphate; acetyl-phosphate-forming) (EC 4.1.2.22), encoded by 375175__SBML_DOTUSBML_DOT__peg_._1687.

Genes: 375175__SBML_DOTUSBML_DOT__peg_._2136, 375175__SBML_DOTUSBML_DOT__peg_._1131, 375175__SBML_DOTUSBML_DOT__peg_._1687, 375175__SBML_DOTUSBML_DOT__peg_._2181

Subsystem: Carbon fixation in photosynthetic organisms